Aminobenzoate degradation in Mycobacteroides franklinii
Subsystem of 948102.3 (emmamglass/ProbioticsAndWomensHealth), a genome-scale metabolic model of Mycobacteroides franklinii. It holds 14 reactions and 22 genes.
The model file names no subsystems; reactions are grouped by the subsystem or pathway that their identifiers have in BiGG, VMH, KEGG or MetaCyc, so a group may be only a fragment of its pathway.
The model names genes by KEGG entries, such as gta:BCM27_24985. These are probably homologs, not this organism's own genes.

- Anthranilyl-CoA + 2 NADPH + O2 + 2 H+ → 2-Amino-5-oxo-cyclohex-1-enecarboxy-CoA + H2O + 2 NADP in the cytosol. anthranilyl-CoA,NADH:oxygen oxidoreductase (de-aromatizing) (EC 1.14.13.40), encoded by gta:BCM27_24985.
- 2 NADH + O2 + 2 H+ + Anthranilyl-CoA → 2-Amino-5-oxo-cyclohex-1-enecarboxy-CoA + H2O + 2 NAD in the cytosol. anthranilyl-CoA,NADH:oxygen oxidoreductase (de-aromatizing) (EC 1.14.13.40), encoded by gta:BCM27_24985.
- Thiobenzamide + NADPH + O2 + H+ ⇌ Thiobenzamide S-oxide + H2O + NADP in the cytosol. rxn07627 (EC 1.14.13.-), encoded by mste:MSTE_00921 or aeb:C6I20_11005 or miz:BAB75_00810.
- Thiobenzamide S-oxide + NADPH + O2 + H+ ⇌ Thiobenzamide S,S-dioxide + H2O + NADP in the cytosol. rxn07628 (EC 1.14.13.-), encoded by mste:MSTE_00921 or aeb:C6I20_11005 or miz:BAB75_00810.
- Benzamide + H2O → Benzoate + NH3 in the cytosol. Acylamide aminohydrolase (EC 3.5.1.4), encoded by msao:MYCSP_07610 or mvq:MYVA_1393 or miz:BAB75_03235 or msal:DSM43276_03902 or lagg:B0E33_10030 or mmv:MYCMA_1155 or mche:BB28_03470.
- Benzoyl phosphate + H2O → Phosphate + H+ + Benzoate in the cytosol. Benzoyl phosphate phosphohydrolase (EC 3.6.1.7), encoded by msao:MYCSP_14795.
- (S)-Mandelate + FMN ⇌ Benzoylformate + FMNH2 in the cytosol. (S)-2-Hydroxy-2-Phenylacetate:Acceptor 2-Oxidoreductase (EC 1.1.99.31), encoded by bhm:D558_0941.
- Benzoylformate + H+ → CO2 + Benzaldehyde in the cytosol. Benzoylformate Carboxy-Lyase (Benzaldehyde-Forming) (EC 4.1.1.7), encoded by msa:Mycsm_04360.
- Nitrobenzol + NADPH + H+ ⇌ Nitrosobenzene + H2O + NADP in the cytosol. nitrosobenzene:NADP+ oxidoreductase (EC 1.7.1.-), encoded by ag:AAK26512.
- NADPH + H+ + Nitrosobenzene ⇌ N-Hydroxyarylamine + NADP in the cytosol. hydroxylaminobenzene:NADP+ oxidoreductase (EC 1.7.1.-), encoded by ag:AAK26512.
- Vanillin + H2O + NAD ⇌ NADH + 2 H+ + Vanillate in the cytosol. vanillin:NAD oxidoreductase (EC 1.2.1.67), encoded by phr:C6569_00880 or nah:F5544_32645.
- Vanillate + NADH + O2 + H+ → Protocatechuate + H2O + NAD + Formaldehyde in the cytosol. vanillate:oxygen oxidoreductase (demethylating) (EC 1.14.13.82), encoded by mpq:ABA45_16005 or pspw:BJG93_19165 or ifl:C1H71_15955 or bvi:Bcep1808_3499.
- 4-Nitrophenyl phosphate + H2O ⇌ PNP + Phosphate in the cytosol. 4-Nitrophenylphosphatase (EC 3.1.3.1, 3.1.3.2, 3.1.3.41), encoded by mear:Mpt1_c12460.
- 4-Hydroxybenzoylformate + H+ → p-Hydroxybenzaldehyde + CO2 in the cytosol. 4-Hydroxybenzoylformate carboxy-lyase (EC 4.1.1.7), encoded by msa:Mycsm_04360.

Genes: gta:BCM27_24985, mste:MSTE_00921, aeb:C6I20_11005, miz:BAB75_00810, mpq:ABA45_16005, pspw:BJG93_19165, ifl:C1H71_15955, bvi:Bcep1808_3499, msao:MYCSP_07610, mvq:MYVA_1393, miz:BAB75_03235, msal:DSM43276_03902, lagg:B0E33_10030, mmv:MYCMA_1155, mche:BB28_03470, msao:MYCSP_14795, bhm:D558_0941, ag:AAK26512, phr:C6569_00880, nah:F5544_32645, mear:Mpt1_c12460, msa:Mycsm_04360